One carbon pool by folate in Lacticaseibacillus zeae DSM 20178 = KCTC 3804
Subsystem of Lactobacillus zeae DSM 20178 = KCTC 3804 (Tjmoutinho/Lactobacillus), a genome-scale metabolic model of Lacticaseibacillus zeae DSM 20178 = KCTC 3804. It holds 11 reactions and 7 genes.
The model file names no subsystems; reactions are grouped by the subsystem or pathway that their identifiers have in BiGG, VMH, KEGG or MetaCyc, so a group may be only a fragment of its pathway.

1. 5-methyltetrahydrofolate:NADP+ oxidoreductase, EC 1.5.1.20
   NADP + 5-Methyltetrahydrofolate <=> NADPH + H+ + 5-10-Methylenetetrahydrofolate  (cytosol)
   Genes: 1423816_._3_._peg_._1971

2. 5,10-methylenetetrahydrofolate:NADP+ oxidoreductase, EC 1.5.1.5
   NADP + 5-10-Methylenetetrahydrofolate <=> NADPH + 5-10-Methenyltetrahydrofolate  (cytosol)
   Genes: 1423816_._3_._peg_._95 and 1423816_._3_._peg_._95

3. 5,10-Methenyltetrahydrofolate 5-hydrolase(decyclizing), EC 3.5.4.9
   H2O + 5-10-Methenyltetrahydrofolate <=> H+ + 10-Formyltetrahydrofolate  (cytosol)
   Genes: 1423816_._3_._peg_._265 or (1423816_._3_._peg_._95 and 1423816_._3_._peg_._95)

4. Formate:tetrahydrofolate ligase (ADP-forming), EC 6.3.4.3
   ATP + Formate + Tetrahydrofolate <=> ADP + Phosphate + 10-Formyltetrahydrofolate  (cytosol)
   Genes: 1423816_._3_._peg_._265

5. rxn03005, EC 2.1.2.2
   2 H+ + Tetrahydrofolate + N-Formyl-GAR <=> H2O + 5-10-Methenyltetrahydrofolate + GAR  (cytosol)
   Genes: 1423816_._3_._peg_._2976

6. S-Aminomethyldihydrolipoylprotein:(6S)-tetrahydrofolate aminomethyltransferase (ammonia-forming), EC 2.1.2.10
   H2O + 5-10-Methenyltetrahydrofolate <=> H+ + 5-Formyltetrahydrofolate  (cytosol)
   Genes: 1423816_._3_._peg_._2976

7. 5-Formyltetrahydrofolate:L-glutamate N-formiminotransferase, EC 2.1.2.5
   L-Glutamate + 5-Formyltetrahydrofolate <=> H+ + Tetrahydrofolate + N-Formyl-L-glutamate  (cytosol)
   Genes: 1423816_._3_._peg_._109

8. 5,6,7,8-Tetrahydrofolate:NADP+ oxidoreductase, EC 1.5.1.3
   NADP + Tetrahydrofolate <=> NADPH + H+ + Dihydrofolate  (cytosol)
   Genes: 1423816_._3_._peg_._336

9. Dihydrofolate:NADP+ oxidoreductase, EC 1.5.1.3
   NADP + Dihydrofolate <=> NADPH + H+ + Folate  (cytosol)
   Genes: 1423816_._3_._peg_._336

10. 5-Formyltetrahydrofolate cyclo-ligase (ADP-forming), EC 6.3.3.2
   ATP + 5-Formyltetrahydrofolate => ADP + Phosphate + 5-10-Methenyltetrahydrofolate  (cytosol)
   Genes: 1423816_._3_._peg_._2621

11. 5-methyltetrahydrofolate:NAD+ oxidoreductase, EC 1.5.1.20
   NAD + 5-Methyltetrahydrofolate <=> NADH + H+ + 5-10-Methylenetetrahydrofolate  (cytosol)
   Genes: 1423816_._3_._peg_._1971